AGORA2 Staphylococcus aureus subsp aureus CIG1213: Pentose phosphate pathway
Organism: Staphylococcus aureus subsp aureus CIG1213
20 reactions and 20 genes.

1. Deoxyribokinase, EC 2.7.1.15
   ATP + 2-deoxy-D-ribose → 2-deoxy-D-ribose 5-phosphate(2-) + ADP + proton  (cytosol)
   Genes: DH37_RS08320
   Rhea 30874; KEGG R02750; MetaNetX MNXR97781

2. 2-Deoxy-D-ribose-5-phosphate acetaldehyde-lyase, EC 4.1.2.4
   2-deoxy-D-ribose 5-phosphate(2-) ⇌ Acetaldehyde + Glyceraldehyde 3-phosphate  (cytosol)
   Genes: DH37_RS07705 or DH37_RS17595 or DH37_RS17075
   MetaNetX MNXR50871

3. Transaldolase, EC 2.2.1.2
   Glyceraldehyde 3-phosphate + Sedoheptulose 7-phosphate ⇌ D-Erythrose 4-phosphate + D-Fructose 6-phosphate  (cytosol)
   Genes: 931446.3.2275_41.peg
   KEGG R01827; MetaNetX MNXR104715

4. Sedoheptulose 1,7-bisphosphate D-glyceraldehyde-3-phosphate-lyase, EC 4.1.2.13
   Sedoheptulose 1,7-bisphosphate ⇌ Dihydroxyacetone phosphate + D-Erythrose 4-phosphate  (cytosol)
   Genes: DH37_RS17535 or DH37_RS06520
   MetaNetX MNXR2186

5. Transketolase, EC 2.2.1.1
   D-Erythrose 4-phosphate + D-xylulose 5-phosphate(2-) ⇌ D-Fructose 6-phosphate + Glyceraldehyde 3-phosphate  (cytosol)
   Genes: 931446.3.1841_42.peg
   KEGG R01830; MetaNetX MNXR104869

6. Transketolase, EC 2.2.1.1
   alpha-D-Ribose 5-phosphate + D-xylulose 5-phosphate(2-) ⇌ Glyceraldehyde 3-phosphate + Sedoheptulose 7-phosphate  (cytosol)
   Genes: 931446.3.1841_42.peg
   MetaNetX MNXR104868

7. ATPSedoheptulose 7-phosphate 1-phosphotransferase, EC 2.7.1.11
   ATP + Sedoheptulose 7-phosphate → ADP + proton + Sedoheptulose 1,7-bisphosphate  (cytosol)
   Genes: DH37_RS15250
   MetaNetX MNXR4174

8. 2-Deoxy-D-Ribose 1-Phosphate 1, 5-Phosphomutase Ec:5.4.2.7
   2-Deoxy-D-ribose 1-phosphate ⇌ 2-deoxy-D-ribose 5-phosphate(2-)  (cytosol)
   Genes: DH37_RS07710
   MetaNetX MNXR4396

9. glucose 6-phosphate dehydrogenase
   D-Glucose 6-phosphate + Nicotinamide adenine dinucleotide phosphate → 6-phospho-D-glucono-1,5-lactone + proton + Nicotinamide adenine dinucleotide phosphate - reduced  (cytosol)
   Genes: DH37_RS14295

10. 6-Phosphogluconolactonase, EC 3.1.1.31
   6-phospho-D-glucono-1,5-lactone + Water → 6-Phospho-D-gluconate + proton  (cytosol)
   Genes: 931446.3.2417_32.peg
   Rhea 12559; KEGG R02035; MetaNetX MNXR102539

11. Phosphogluconate Dehydrogenase, EC 1.1.1.351, 1.1.1.44
   6-Phospho-D-gluconate + Nicotinamide adenine dinucleotide phosphate → Carbon dioxide + Nicotinamide adenine dinucleotide phosphate - reduced + D-ribulose 5-phosphate(2-)  (cytosol)
   Genes: 931446.3.2004_18.peg
   Rhea 10119; KEGG R01528; MetaNetX MNXR100389

12. Ribulose 5-Phosphate 3-Epimerase, EC 5.1.3.1
   D-ribulose 5-phosphate(2-) ⇌ D-xylulose 5-phosphate(2-)  (cytosol)
   Genes: DH37_RS12920
   KEGG R01529; MetaNetX MNXR104083

13. Ribose-5-Phosphate Isomerase, EC 5.3.1.6
   alpha-D-Ribose 5-phosphate ⇌ D-ribulose 5-phosphate(2-)  (cytosol)
   Genes: DH37_RS05210
   MetaNetX MNXR104084

14. gluconokinase, EC 2.7.1.12
   ATP + D-gluconate → 6-Phospho-D-gluconate + ADP + proton  (cytosol)
   Genes: DH37_RS06020
   Rhea 19436; KEGG R01737; MetaNetX MNXR100390

15. Phosphopentomutase, EC 5.4.2.-, 5.4.2.2, 5.4.2.7
   alpha-D-Ribose 1-phosphate ⇌ alpha-D-Ribose 5-phosphate  (cytosol)
   Genes: DH37_RS07710
   MetaNetX MNXR103115

16. Phosphoribosylpyrophosphate Synthetase, EC 2.7.6.1
   ATP + alpha-D-Ribose 5-phosphate ⇌ AMP + proton + 5-Phospho-alpha-D-ribose 1-diphosphate  (cytosol)
   Genes: DH37_RS09425
   MetaNetX MNXR103215

17. Ribokinase, EC 2.7.1.15
   ATP + D-ribose → ADP + proton + alpha-D-Ribose 5-phosphate  (cytosol)
   Genes: DH37_RS08320
   MetaNetX MNXR103431

18. D-Ribulokinase, EC 2.7.1.47
   ATP + D-ribulose → ADP + proton + D-ribulose 5-phosphate(2-)  (cytosol)
   Genes: DH37_RS09775

19. L-ribulokinase (L-ribulose), EC 2.7.1.16
   ATP + L-Ribulose → ADP + proton + L-Ribulose 5-phosphate  (cytosol)
   Genes: DH37_RS09775
   MetaNetX MNXR5448

20. Xylitol Dehydrogenase (D-Xyulose-Forming), EC 1.1.1.9
   Nicotinamide adenine dinucleotide + xylitol ⇌ proton + Nicotinamide adenine dinucleotide - reduced + D-xylulose  (cytosol)
   Genes: DH37_RS08260 or DH37_RS08240
   MetaNetX MNXR84426

Genes: DH37_RS08320, DH37_RS07705, DH37_RS17595, DH37_RS17075, DH37_RS17535, DH37_RS06520, DH37_RS14295, 931446.3.2004_18.peg, DH37_RS06020, DH37_RS15250, 931446.3.2417_32.peg, DH37_RS07710, DH37_RS09425, DH37_RS09775, DH37_RS12920, DH37_RS05210, 931446.3.2275_41.peg, 931446.3.1841_42.peg, DH37_RS08260, DH37_RS08240